Pyrimidine metabolism in Candidatus Tremblaya princeps PCVAL
Subsystem of Path2Models BMID000000142713, a genome-scale metabolic model of Candidatus Tremblaya princeps PCVAL. It holds 4 reactions and 7 genes.
The model assigns no subsystems; reactions are grouped by the KEGG pathway of their KEGG reaction, so a group may be only a fragment of its pathway. Arrows are two-way because the pipeline did not curate directions.

1. UTP:RNA uridylyltransferase (MNXR59158_i), EC 2.7.7.48, 2.7.7.52, 2.7.7.6
   diphosphate(3-) + A 3'-phosphopolynucleotide <-> UTP (3-) + A 3'-phosphopolynucleotide  (intracellular)
   Genes: TCP_088 or TCP_117 or TCP_118
   KEGG R00443

2. CTP:RNA cytidylyltransferase (DNA-directed) (MNXR59157_i), EC 2.7.7.48, 2.7.7.6
   A 3'-phosphopolynucleotide + CTP(3-) <-> diphosphate(3-) + A 3'-phosphopolynucleotide  (intracellular)
   Genes: TCP_088 or TCP_117 or TCP_118
   KEGG R00442

3. Deoxycytidine triphosphate:DNA deoxynucleotidyltransferase (DNA-directed) (MNXR14584_i), EC 2.7.7.7
   diphosphate(3-) + DNA <-> dCTP(3-) + DNA  (intracellular)
   Genes: TCP_025 or TCP_035 or TCP_075 or TCP_133
   KEGG R00377

4. deoxythymidine triphosphate:DNA deoxynucleotidyltransferase (DNA-directed) (MNXR14585_i), EC 2.7.7.7
   diphosphate(3-) + DNA <-> dTTP(3-) + DNA  (intracellular)
   Genes: TCP_025 or TCP_035 or TCP_075 or TCP_133
   KEGG R00378

Genes: TCP_088, TCP_117, TCP_118, TCP_025, TCP_035, TCP_075, TCP_133